AGORA2 Capnocytophaga ochracea F0287: CoA synthesis
Organism: Capnocytophaga ochracea F0287
13 reactions and 9 genes.

1. ATP:Pantothenate 4-Phosphotransferase (r0578), EC 2.7.1.33
   ATP + pantetheine <-> ADP + H+ + Pantetheine 4-phosphate  (cytosol)
   Genes: 873517.3.1387_9.peg

2. Phosphopantetheine Adenylyltransferase (Ec 2.7.7.3) (PTPAT)
   ATP + H+ + Pantetheine 4-phosphate -> Dephospho-CoA + Diphosphate  (cytosol)
   Genes: 873517.3.2058_15.peg

3. Dephospho Coenzyme A Kinase (DPCOAK), EC 2.7.1.24
   ATP + Dephospho-CoA -> ADP + CoA + H+  (cytosol)
   Genes: 873517.3.2108_12.peg

4. 2 dehydropantoate formaldehyde lyase 3 methyl 2 oxobutanoate forming (2DHPL)
   2-Dehydropantoate <-> 3-methyl-2-oxobutanoate + formaldehyde  (cytosol)
   Genes: HMPREF1977_RS00630

5. 3-methyl-2-oxobutanoate hydroxymethyltransferase (MOHMT), EC 2.1.2.11
   3-methyl-2-oxobutanoate + H2O + 5,10-Methylenetetrahydrofolate -> 2-Dehydropantoate + 5,6,7,8-Tetrahydrofolate  (cytosol)
   Genes: 873517.3.1226.peg

6. 2 dehydropantoate 2 reductase (DPRr), EC 1.1.1.169
   2-Dehydropantoate + H+ + NADPH <-> NADP+ + (R)-Pantoate  (cytosol)

7. pantothenate synthase (PANTS), EC 6.3.2.1
   beta-alanine + ATP + (R)-Pantoate -> AMP + H+ + (R)-Pantothenate + Diphosphate  (cytosol)
   Genes: 873517.3.718.peg

8. Pantothenate Kinase (PNTK), EC 2.7.1.33
   ATP + (R)-Pantothenate -> D-4-Phosphopantothenate + ADP + H+  (cytosol)
   Genes: 873517.3.1387_9.peg

9. Phosphopantothenate-Cysteine Ligase (PPNCL3), EC 6.3.2.-, 6.3.2.5
   D-4-Phosphopantothenate + ATP + L-cysteine -> N-((R)-4-Phosphopantothenoyl)-L-cysteine + AMP + H+ + Diphosphate  (cytosol)
   Genes: HMPREF1977_RS00280

10. Phosphopantothenoylcysteine Decarboxylase (PPCDC), EC 4.1.1.36
   N-((R)-4-Phosphopantothenoyl)-L-cysteine + H+ -> CO2 + Pantetheine 4-phosphate  (cytosol)
   Genes: 873517.3.711.peg

11. (R)-4-Phosphopantothenate:L-Cysteine Ligase Ec:6.3.2.5 (r0671)
   D-4-Phosphopantothenate + CTP + L-cysteine -> N-((R)-4-Phosphopantothenoyl)-L-cysteine + CMP + H+ + Diphosphate  (cytosol)
   Genes: 873517.3.711.peg

12. acyl-carrier protein synthase (ACPS1), EC 2.7.8.7
   apoprotein + CoA -> acyl carrier protein + H+ + adenosine 3,5-bismonophosphate(4-)  (cytosol)

13. [acyl-carrier-protein] phosphodiesterase (ACPpds), EC 3.1.4.14
   acyl carrier protein + H2O -> apoprotein + H+ + Pantetheine 4-phosphate  (cytosol)
   Genes: HMPREF1977_RS04855

Genes: HMPREF1977_RS00630, HMPREF1977_RS04855, 873517.3.2108_12.peg, 873517.3.1226.peg, 873517.3.718.peg, 873517.3.1387_9.peg, 873517.3.711.peg, HMPREF1977_RS00280, 873517.3.2058_15.peg